Alanine, aspartate and glutamate metabolism in Acinetobacter baylyi ADP1
Subsystem of Published model iAbaylyiV4, a genome-scale metabolic model of Acinetobacter baylyi ADP1. It holds 2 reactions and 2 genes.
The model file names no subsystems; reactions are grouped by the subsystem or pathway that their identifiers have in BiGG, VMH, KEGG or MetaCyc, so a group may be only a fragment of its pathway.

1. aspartate racemase (ASPARTATE-RACEMASE-RXN)
   l-aspartate <-> d-aspartate  (cytosol)
   Genes: cuyB

2. 1-pyrroline-5-carboxylate dehydrogenase (PYRROLINECARBDEHYDROG-RXN)
   l-delta1-pyrroline-5-carboxylate + nad + 2 h2o -> l-glutamate + nadh  (cytosol)
   Genes: putA